glycine cleavage in Hyphomicrobium nitrativorans
Subsystem of Hyphomicrobium-nitrativorans (paromita98/RECONSTRUCTION-OF-GENOME-SCALE-METABOLIC-MODEL), a genome-scale metabolic model of Hyphomicrobium nitrativorans. It holds 7 reactions and 10 genes.

1. pyruvate:NAD+ 2-oxidoreductase (CoA-acetylating) (rxn00154_c0), EC 1.2.4.1
   Pyruvate + NAD + CoA → CO2 + NADH + Acetyl-CoA  (cytosol)
   Genes: NC_022997_1_2274862_2275782 or NC_022997_1_304449_306038 or NC_022997_1_1464574_1463159 or NC_022997_1_2132187_2133518 or NC_022997_1_2981716_2983011 or NC_022997_1_2983044_2984450 or NC_022997_1_311837_310395 or NC_022997_1_507207_508493 or NC_022997_1_508551_509951
   KEGG R00209; MetaNetX MNXR102425

2. glycine synthase (rxn00908_c0), EC 1.8.1.4, 1.6.4.3
   NAD + Glycine + Tetrahydrofolate → CO2 + NH3 + NADH + 5-10-Methylenetetrahydrofolate  (cytosol)
   Genes: NC_022997_1_1464574_1463159 or NC_022997_1_2132187_2133518 or NC_022997_1_2983044_2984450 or NC_022997_1_311837_310395 or NC_022997_1_508551_509951
   KEGG R01221; MetaNetX MNXR100330

3. Dihydrolipoamide:NAD+ oxidoreductase (rxn01241_c0), EC 1.8.1.4, 1.6.4.3
   NAD + Dihydrolipoamide ⇌ H+ + NADH + Lipoamide  (cytosol)
   Genes: NC_022997_1_1464574_1463159 or NC_022997_1_2132187_2133518 or NC_022997_1_2983044_2984450 or NC_022997_1_311837_310395 or NC_022997_1_508551_509951
   KEGG R01698; MetaNetX MNXR100066

4. 2-oxoadipate dehydrogenase complex (rxn01418_c0), EC 1.2.4.2
   H+ + NAD + CoA + 2-Oxoadipate → CO2 + NADH + Glutaryl-CoA  (cytosol)
   Genes: NC_022997_1_504204_507110 or NC_022997_1_1464574_1463159 or NC_022997_1_2132187_2133518 or NC_022997_1_2983044_2984450 or NC_022997_1_311837_310395 or NC_022997_1_508551_509951
   KEGG R01933; MetaNetX MNXR94818

5. dihydrolipoylprotein:NAD+ oxidoreductase (rxn06493_c0), EC 1.8.1.4, 1.6.4.3
   NAD + Dihydrolipolprotein ⇌ H+ + NADH + Lipoylprotein  (cytosol)
   Genes: NC_022997_1_1464574_1463159 or NC_022997_1_2132187_2133518 or NC_022997_1_2983044_2984450 or NC_022997_1_311837_310395 or NC_022997_1_508551_509951
   KEGG R03815; MetaNetX MNXR100069

6. 2-Oxoglutarate dehydrogenase complex (rxn08094_c0), EC 1.2.4.2
   NAD + 2-Oxoglutarate + CoA → CO2 + NADH + Succinyl-CoA  (cytosol)
   Genes: NC_022997_1_504204_507110 or NC_022997_1_1464574_1463159 or NC_022997_1_2132187_2133518 or NC_022997_1_2983044_2984450 or NC_022997_1_311837_310395 or NC_022997_1_508551_509951
   KEGG R08549; MetaNetX MNXR95655

7. enzyme N6-(dihydrolipoyl)lysine:NAD+ oxidoreductase (rxn15694_c0), EC 1.8.1.4, 1.6.4.3
   NAD + Dihydrolipoamide-E ⇌ H+ + NADH + Enzyme N6-(lipoyl)lysine  (cytosol)
   Genes: NC_022997_1_1464574_1463159 or NC_022997_1_2132187_2133518 or NC_022997_1_2983044_2984450 or NC_022997_1_311837_310395 or NC_022997_1_508551_509951

Genes: NC_022997_1_2274862_2275782, NC_022997_1_304449_306038, NC_022997_1_1464574_1463159, NC_022997_1_2132187_2133518, NC_022997_1_2981716_2983011, NC_022997_1_2983044_2984450, NC_022997_1_311837_310395, NC_022997_1_507207_508493, NC_022997_1_508551_509951, NC_022997_1_504204_507110